Lipopolysaccharide biosynthesis in Escherichia coli KTE15
Subsystem of AGORA2 Escherichia coli KTE15, a genome-scale metabolic model of Escherichia coli KTE15, version 2.01. It holds 31 reactions and 34 genes.

- phosphate + Sucrose ⇌ D-Fructose + D-Glucose 1-phosphate in the cytosol. Glucosyltransferase IV, reversible (EC 2.4.1.-), encoded by WP_001350259.1. MetaNetX MNXR79288.
- D-Arabinose 5-phosphate + H2O + Phosphoenolpyruvate ⇌ 3-Deoxy-D-manno-octulosonate 8-phosphate + phosphate in the cytosol. 3-deoxy-D-manno-octulosonic-acid 8-phosphate synthease, reversible (EC 2.5.1.55), encoded by WCU_RS18620. MetaNetX MNXR3176.
- H2O + 3-Deoxy-D-manno-octulosonate 8-phosphate → 3-Deoxy-D-manno-2-octulosonate + phosphate in the cytosol. 3-deoxy-manno-octulosonate-8-phosphatase (EC 3.1.3.45), encoded by WCU_RS08965. MetaNetX MNXR3175.
- CTP + 3-Deoxy-D-manno-2-octulosonate → CMP-3-deoxy-D-manno-octulosonate + Diphosphate in the cytosol. 3-deoxy-manno-octulosonate cytidylyltransferase (EC 2.7.7.38), encoded by (WP_000030761.1 or WP_000011612.1 or WCU_RS10230 or WCU_RS20695) or (WCU_RS00140 or WP_000922441.1). MetaNetX MNXR69298.
- CMP-3-deoxy-D-manno-octulosonate + KDO-lipid IV(A) ⇌ CMP + H+ + KDO(2)-lipid IV(A) in the cytosol. 3-deoxy-D-manno-octulosonic acid transferase (EC 2.4.99.13), no gene assigned. MetaNetX MNXR3620.
- Dodecanoyl-ACP (n-C12:0ACP) + KDO(2)-lipid IV(A) → acyl carrier protein + KDO(2)-lipid IV(A) with laurate in the cytosol. Endotoxin Synthesis (lauroyl transferase) (EC 2.3.1.-), encoded by WP_001295958.1 or WCU_RS19695 or WCU_RS13125 or WCU_RS16005. MetaNetX MNXR37169.
- KDO(2)-lipid IV(A) with laurate + Myristoyl-ACP (n-C14:0ACP) → acyl carrier protein + KDO(2)-lipid (A) in the cytosol. Endotoxin Synthesis (myristoyl transferase) (EC 2.3.1.-), encoded by WP_001296141.1. MetaNetX MNXR26675.
- ADP-L-glycero-D-manno-heptose + KDO(2)-lipid (A) → ADP + H+ + heptosyl-kdo2-lipidA in the cytosol. heptosyltransferase I (LPS core synthesis) (EC 2.4.1.-), encoded by WCU_RS06080. MetaNetX MNXR2941.
- ADP-L-glycero-D-manno-heptose + heptosyl-kdo2-lipidA → ADP + H+ + heptosyl-heptosyl-kdo2-lipidA in the cytosol. heptosyltransferase II (LPS core synthesis) (EC 2.4.1.-), encoded by WCU_RS06085. MetaNetX MNXR2942.
- ATP + heptosyl-heptosyl-kdo2-lipidA → ADP + H+ + phospho-heptosyl-heptosyl-kdo2-lipidA in the cytosol. LPS heptose kinase I (LPS core synthesis) (EC 2.7.1.166), encoded by WCU_RS06045. MetaNetX MNXR69227.
- ADP-L-glycero-D-manno-heptose + phospho-heptosyl-heptosyl-kdo2-lipidA → ADP + H+ + heptosyl-phospho-heptosyl-heptosyl-kdo2-lipidA in the cytosol. heptosyltransferase III (LPS core synthesis) (EC 2.4.1.-), encoded by WCU_RS06035. MetaNetX MNXR83108.
- ATP + heptosyl-phospho-heptosyl-heptosyl-kdo2-lipidA → ADP + H+ + phospho-heptosyl-phospho-heptosyl-heptosyl-kdo2-lipidA in the cytosol. LPS heptose kinase II (LPS core synthesis) (EC 2.7.1.167), encoded by WCU_RS06060. MetaNetX MNXR69228.
- CMP-3-deoxy-D-manno-octulosonate + phospho-heptosyl-phospho-heptosyl-heptosyl-kdo2-lipidA → CMP + H+ + kdo-phospho-heptosyl-phospho-heptosyl-heptosyl-kdo2-lipidA in the cytosol. 3-deoxy-D-manno-octulosonic acid transferase III (LPS core biosynthesis) (EC 2.4.99.12), no gene assigned. MetaNetX MNXR69478.
- dTDP-L-rhamnose + kdo-phospho-heptosyl-phospho-heptosyl-heptosyl-kdo2-lipidA → dTDP + H+ + inner core oligosaccharide lipid A (E coli) in the cytosol. rhamnosyltransferase I (LPS core biosynthesis) (EC 2.4.1.-), no gene assigned. MetaNetX MNXR94267.
- inner core oligosaccharide lipid A (E coli) + UDPglucose → glucosyl-inner core oligosaccharide lipid A + H+ + UDP in the cytosol. glucosyltransferase I (LPS core synthesis) (EC 2.4.1.-), encoded by WCU_RS06040. MetaNetX MNXR94192.
- glucosyl-inner core oligosaccharide lipid A + UDPglucose → galactosyl-glucosyl-inner core oligosaccharide lipid A + H+ + UDP in the cytosol. galactosyltransferase I (LPS core synthesis) (EC 2.4.1.-), no gene assigned. MetaNetX MNXR69104.
- galactosyl-glucosyl-inner core oligosaccharide lipid A + UDPglucose → glucosyl-galactosyl-glucosyl-inner core oligosaccharide lipid A + H+ + UDP in the cytosol. glucosyltransferase II (LPS core synthesis) (EC 2.4.1.-), no gene assigned. MetaNetX MNXR69158.
- glucosyl-galactosyl-glucosyl-inner core oligosaccharide lipid A + UDPglucose → glucosyl-glucosyl-galactosyl-glucosyl-inner core oligosaccharide lipid A + H+ + UDP in the cytosol. glucosyltransferase III (LPS core synthesis) (EC 2.4.1.-), encoded by WCU_RS06065. MetaNetX MNXR69159.
- ADP-L-glycero-D-manno-heptose + glucosyl-glucosyl-galactosyl-glucosyl-inner core oligosaccharide lipid A → ADP + core oligosaccharide lipid A + H+ in the cytosol. heptosyltransferase IV (LPS core synthesis) (EC 2.4.1.56), no gene assigned. MetaNetX MNXR83109.
- CMP-3-deoxy-D-manno-octulosonate + 2,3,23-Tetrakis(beta-hydroxymyristoyl)-D-glucosaminyl-1,6-beta-D-glucosamine 1,4-bisphosphate → CMP + H+ + KDO-lipid IV(A) in the cytosol. 3-deoxy-D-manno-octulosonic acid transferase (EC 2.4.99.12), no gene assigned. MetaNetX MNXR3619.
- Sedoheptulose 7-phosphate ⇌ D-Glycero-D-manno-heptose 7-phosphate in the cytosol. sedoheptulose 7-phosphate isomerase (reversible) (EC 5.3.1.-), no gene assigned. MetaNetX MNXR19002.
- ATP + D-Glycero-D-manno-heptose 7-phosphate → ADP + D-Glycero-D-manno-heptose 1,7-bisphosphate + H+ in the cytosol. D-glycero-D-manno-heptose 7-phosphate kinase (EC 2.7.1.167, 2.7.7.70), no gene assigned. MetaNetX MNXR58824.
- D-Glycero-D-manno-heptose 1,7-bisphosphate + H2O → D-Glycero-D-manno-heptose 1-phosphate + phosphate in the cytosol. D-glycero-D-manno-heptose 1,7-bisphosphate phosphatase (EC 3.1.3.82, 3.1.3.83), encoded by WCU_RS00010 or WP_001350296.1. MetaNetX MNXR2786.
- ATP + D-Glycero-D-manno-heptose 1-phosphate + H+ → ADP-D-glycero-D-manno-heptose + Diphosphate in the cytosol. D-glycero-D-manno-hepose 1-phosphate adenyltransferase (EC 2.7.1.167, 2.7.7.70), no gene assigned. MetaNetX MNXR74523.
- ADP-D-glycero-D-manno-heptose → ADP-L-glycero-D-manno-heptose in the cytosol. ADP-D-glycero-D-manno-heptose epimerase (EC 5.1.3.20), encoded by WCU_RS06090 or WP_001519308.1. MetaNetX MNXR74422.
- dTDP-4-dehydro-6-deoxy-L-mannose(2-) + H+ + NADPH ⇌ dTDP-L-rhamnose + NADP+ in the cytosol. dTDP-4-dehydrorhamnose reductase, reversible (EC 1.1.1.133), encoded by WCU_RS14675 or WCU_RS14675. MetaNetX MNXR69950.
- H2O + UDP-3-O-(3-hydroxytetradecanoyl)-N-acetylglucosamine → Acetate + UDP-3-O-(3-hydroxytetradecanoyl)-D-glucosamine in the cytosol. UDP-3-O-acetylglucosamine deacetylase (EC 3.5.1.108), encoded by WCU_RS00535 or WP_000595482.1. MetaNetX MNXR56025.
- (R)-3-Hydroxytetradecanoyl-[acyl-carrier protein] + UDP-3-O-(3-hydroxytetradecanoyl)-D-glucosamine → acyl carrier protein + H+ + UDP-2,3-bis(3-hydroxytetradecanoyl)glucosamine in the cytosol. UDP-3-O-(3-hydroxymyristoyl)glucosamine acyltransferase (EC 2.3.1.191), encoded by WCU_RS00120. MetaNetX MNXR38093.
- 2,3-Bis(3-hydroxytetradecanoyl)-beta-D-glucosaminyl 1-phosphate + UDP-2,3-bis(3-hydroxytetradecanoyl)glucosamine → H+ + Lipid A Disaccharide + UDP in the cytosol. Lipid A disaccaride synthase (EC 2.4.1.182), encoded by WCU_RS00105 or WP_000139678.1. MetaNetX MNXR55674.
- ATP + Lipid A Disaccharide → ADP + H+ + 2,3,23-Tetrakis(beta-hydroxymyristoyl)-D-glucosaminyl-1,6-beta-D-glucosamine 1,4-bisphosphate in the cytosol. Tetraacyldisaccharide 4kinase (EC 2.7.1.130), encoded by WCU_RS20710 or WP_000570557.1. MetaNetX MNXR5010.
- H2O + UDP-2,3-bis(3-hydroxytetradecanoyl)glucosamine → 2 H+ + 2,3-Bis(3-hydroxytetradecanoyl)-beta-D-glucosaminyl 1-phosphate + UMP in the cytosol. UDP-sugar hydrolase (EC 3.6.1.45), encoded by WCU_RS22720. MetaNetX MNXR5314.

Genes: WCU_RS06090, WP_001519308.1, WP_001295958.1, WCU_RS19695, WCU_RS13125, WCU_RS16005, WP_001296141.1, WCU_RS06040, WCU_RS06065, WP_001350259.1, WCU_RS00010, WP_001350296.1, WCU_RS06045, WCU_RS06060, WCU_RS06080, WCU_RS06085, WCU_RS06035, WP_000030761.1, WP_000011612.1, WCU_RS10230, WCU_RS20695, WCU_RS00140, WP_000922441.1, WCU_RS08965, WCU_RS18620, WCU_RS00105, WP_000139678.1, WCU_RS14675, WCU_RS20710, WP_000570557.1, WCU_RS00120, WCU_RS00535, WP_000595482.1, WCU_RS22720